A KEGG organism pathway
Organism: Bacillus weihaiensis (Prokaryotes > Bacteria > Bacilli > Bacillus)
Derived from the reference map by orthology, which does not show that the pathway is active here.

Reaction sequence 1:
Step 1: ADP => dADP. dADP + Thioredoxin disulfide + H2O <=> Thioredoxin + ADP (R02017, EC 1.17.4.1). Catalysed by ribonucleoside-diphosphate reductase alpha chain: A9C19_15895; ribonucleoside-diphosphate reductase beta chain: A9C19_15900.
Step 2: dADP <=> dATP. ATP + dADP <=> ADP + dATP (R01137, EC 2.7.4.6). Catalysed by nucleoside-diphosphate kinase: A9C19_07475.
Step 3: New starting compound: GDP => dGDP. dGDP + Thioredoxin disulfide + H2O <=> GDP + Thioredoxin (R02019, EC 1.17.4.1). Catalysed by ribonucleoside-diphosphate reductase alpha chain: A9C19_15895; ribonucleoside-diphosphate reductase beta chain: A9C19_15900.
Step 4: dGDP <=> dGTP. ATP + dGDP <=> ADP + dGTP (R01857, EC 2.7.4.6). Catalysed by nucleoside-diphosphate kinase: A9C19_07475.
Step 5: New starting compound: CDP => dCDP. dCDP + Thioredoxin disulfide + H2O <=> Thioredoxin + CDP (R02024, EC 1.17.4.1). Catalysed by ribonucleoside-diphosphate reductase alpha chain: A9C19_15895; ribonucleoside-diphosphate reductase beta chain: A9C19_15900.
Step 6: dCDP <=> dCTP. ATP + dCDP <=> ADP + dCTP (R02326, EC 2.7.4.6). Catalysed by nucleoside-diphosphate kinase: A9C19_07475.
Step 7: New starting compound: UDP <=> dUDP. dUDP + Thioredoxin disulfide + H2O <=> Thioredoxin + UDP (R02018, EC 1.17.4.1). Catalysed by ribonucleoside-diphosphate reductase alpha chain: A9C19_15895; ribonucleoside-diphosphate reductase beta chain: A9C19_15900.
Step 8: dUDP <=> dUTP. ATP + dUDP <=> ADP + dUTP (R02331, EC 2.7.4.6). Catalysed by nucleoside-diphosphate kinase: A9C19_07475.

Reaction sequence 2:
Step 1: IMP => Xanthosine 5'-phosphate. IMP + NAD+ + H2O <=> Xanthosine 5'-phosphate + NADH + H+ (R01130, EC 1.1.1.205). Catalysed by IMP dehydrogenase: A9C19_19890.
Step 2: Xanthosine 5'-phosphate => GMP. ATP + Xanthosine 5'-phosphate + Ammonia <=> AMP + Diphosphate + GMP (R01230, EC 6.3.5.2). Catalysed by GMP synthase (glutamine-hydrolysing): A9C19_18225. Alternatively: ATP + Xanthosine 5'-phosphate + L-Glutamine + H2O <=> AMP + Diphosphate + GMP + L-Glutamate (R01231, EC 6.3.5.2). Catalysed by GMP synthase (glutamine-hydrolysing): A9C19_18225.
Step 3: GMP <=> GDP. ATP + GMP <=> ADP + GDP (R00332, EC 2.7.4.8). Catalysed by guanylate kinase: A9C19_11385.
Step 4: GDP <=> GTP. ATP + GDP <=> ADP + GTP (R00330, EC 2.7.4.6). Catalysed by nucleoside-diphosphate kinase: A9C19_07475.

Reaction sequence 3:
Step 1: UMP <=> UDP. ATP + UMP <=> ADP + UDP (R00158, EC 2.7.4.22). Catalysed by uridylate kinase: A9C19_10955.
Step 2: UDP <=> UTP. ATP + UDP <=> ADP + UTP (R00156, EC 2.7.4.6). Catalysed by nucleoside-diphosphate kinase: A9C19_07475.
Step 3: UTP => CTP. ATP + UTP + Ammonia <=> ADP + Orthophosphate + CTP (R00571, EC 6.3.4.2). Catalysed by CTP synthase: A9C19_00490. Alternatively: ATP + UTP + L-Glutamine + H2O <=> ADP + Orthophosphate + CTP + L-Glutamate (R00573, EC 6.3.4.2). Catalysed by CTP synthase: A9C19_00490.
Step 4: CTP <=> CDP. ATP + CDP <=> ADP + CTP (R00570, EC 2.7.4.6). Catalysed by nucleoside-diphosphate kinase: A9C19_07475.

Reaction sequence 4:
Step 1: IMP => N6-(1,2-Dicarboxyethyl)-AMP. GTP + IMP + L-Aspartate <=> GDP + Orthophosphate + N6-(1,2-Dicarboxyethyl)-AMP (R01135, EC 6.3.4.4). Catalysed by adenylosuccinate synthase: A9C19_20100.
Step 2: N6-(1,2-Dicarboxyethyl)-AMP => AMP. N6-(1,2-Dicarboxyethyl)-AMP <=> Fumarate + AMP (R01083, EC 4.3.2.2). Catalysed by adenylosuccinate lyase: A9C19_18125.
Step 3: AMP <=> ADP. ATP + AMP <=> 2 ADP (R00127, EC 2.7.4.3). Catalysed by adenylate kinase: A9C19_19145.
Step 4: ADP <=> ATP. ATP + NDP <=> ADP + Nucleoside triphosphate (R00331, EC 2.7.4.6). Catalysed by nucleoside-diphosphate kinase: A9C19_07475.

Reaction sequence 5 (genes listed for only part of it):
Step 1: UDP <=> dUDP. Reaction R02018 (A9C19_15895, A9C19_15900), as in step 7 of reaction sequence 1.
Step 2: dUDP <=> dUTP. Reaction R02331 (A9C19_07475), as in step 8 of reaction sequence 1.
Step 3: dUTP => dUMP. Reaction R02100. No gene is listed for this step.
Step 4: dUMP => dTMP. dUMP + 5,10-Methylenetetrahydrofolate <=> Dihydrofolate + dTMP (R02101, EC 2.1.1.45). Catalysed by thymidylate synthase: A9C19_08005.
Step 5: dTMP => dTDP. ATP + dTMP <=> ADP + dTDP (R02094, EC 2.7.4.9). Catalysed by dTMP kinase: A9C19_19770.
Step 6: dTDP <=> dTTP. ATP + dTDP <=> ADP + dTTP (R02093, EC 2.7.4.6). Catalysed by nucleoside-diphosphate kinase: A9C19_07475.

Reaction sequence 6 (genes listed for only part of it):
Step 1: AMP => IMP. Reaction R00181. No gene is listed for this step.
Step 2: IMP => Inosine. IMP + H2O <=> Inosine + Orthophosphate (R01126, EC 3.1.3.5). Catalysed by 5'-nucleotidase: A9C19_02915, A9C19_08460; 2',3'-cyclic-nucleotide 2'-phosphodiesterase / 3'-nucleotidase / 5'-nucleotidase: A9C19_17735.
Step 3: From the substrate of step 1: AMP => Adenosine. AMP + H2O <=> Adenosine + Orthophosphate (R00183, EC 3.1.3.5). Catalysed by 5'-nucleotidase: A9C19_02915, A9C19_08460; 2',3'-cyclic-nucleotide 2'-phosphodiesterase / 3'-nucleotidase / 5'-nucleotidase: A9C19_17735.
Step 4: Adenosine => Inosine. Adenosine + H2O <=> Inosine + Ammonia (R01560, EC 3.5.4.4). Catalysed by purine-nucleoside/S-methyl-5'-thioadenosine phosphorylase / adenosine deaminase: A9C19_11560.
Step 5: Inosine <=> Hypoxanthine. Inosine + Orthophosphate <=> Hypoxanthine + alpha-D-Ribose 1-phosphate (R01863, EC 2.4.2.1). Catalysed by purine-nucleoside phosphorylase: A9C19_07105; purine-nucleoside phosphorylase: A9C19_08185; purine-nucleoside/S-methyl-5'-thioadenosine phosphorylase / adenosine deaminase: A9C19_11560.
Step 6: Hypoxanthine => Xanthine. Reaction R01768 or R01769. No gene is listed for this step.
Step 7: Xanthine => Urate. Reaction R02103 or R02107. No gene is listed for this step.

Reaction sequence 7 (genes listed for only part of it):
Step 1: GMP => Guanosine. GMP + H2O <=> Guanosine + Orthophosphate (R01227, EC 3.1.3.5). Catalysed by 5'-nucleotidase: A9C19_02915, A9C19_08460; 2',3'-cyclic-nucleotide 2'-phosphodiesterase / 3'-nucleotidase / 5'-nucleotidase: A9C19_17735.
Step 2: Guanosine <=> Guanine. Guanosine + Orthophosphate <=> Guanine + alpha-D-Ribose 1-phosphate (R02147, EC 2.4.2.1). Catalysed by purine-nucleoside phosphorylase: A9C19_07105; purine-nucleoside phosphorylase: A9C19_08185; purine-nucleoside/S-methyl-5'-thioadenosine phosphorylase / adenosine deaminase: A9C19_11560.
Step 3: Guanine => Xanthine. Reaction R01676. No gene is listed for this step.
Step 4: Xanthine => Urate. Reaction R02103 or R02107. No gene is listed for this step.

Further reactions:
- Adenine <=> AMP. AMP + Diphosphate <=> Adenine + 5-Phospho-alpha-D-ribose 1-diphosphate (R00190, EC 2.4.2.7). Catalysed by adenine phosphoribosyltransferase: A9C19_05640.
- Adenine => Hypoxanthine. Adenine + H2O <=> Hypoxanthine + Ammonia (R01244, EC 3.5.4.2). Catalysed by adenine deaminase: A9C19_13160, A9C19_18070.
- Hypoxanthine => IMP. IMP + Diphosphate <=> Hypoxanthine + 5-Phospho-alpha-D-ribose 1-diphosphate (R01132, EC 2.4.2.8). Catalysed by hypoxanthine phosphoribosyltransferase: A9C19_19560.
- GMP => IMP. IMP + Ammonia + NADP+ <=> GMP + NADPH + H+ (R01134, EC 1.7.1.7). Catalysed by GMP reductase: A9C19_15365.
- Deoxyguanosine => dGMP. ATP + Deoxyguanosine <=> ADP + dGMP (R01967, EC 2.7.1.113). Catalysed by deoxyguanosine kinase: A9C19_19855.
- dGMP => Deoxyguanosine. dGMP + H2O <=> Deoxyguanosine + Orthophosphate (R01968, EC 3.1.3.5). Catalysed by 5'-nucleotidase: A9C19_02915, A9C19_08460; 2',3'-cyclic-nucleotide 2'-phosphodiesterase / 3'-nucleotidase / 5'-nucleotidase: A9C19_17735.
- Deoxyguanosine <=> Guanine. Deoxyguanosine + Orthophosphate <=> Guanine + 2-Deoxy-D-ribose 1-phosphate (R01969, EC 2.4.2.1). Catalysed by purine-nucleoside phosphorylase: A9C19_07105; purine-nucleoside phosphorylase: A9C19_08185.
- Guanine => GMP. GMP + Diphosphate <=> Guanine + 5-Phospho-alpha-D-ribose 1-diphosphate (R01229, EC 2.4.2.8). Catalysed by hypoxanthine phosphoribosyltransferase: A9C19_19560.
- dGMP <=> dGDP. ATP + dGMP <=> ADP + dGDP (R02090, EC 2.7.4.8). Catalysed by guanylate kinase: A9C19_11385.
- Cytosine => Uracil. Cytosine + H2O <=> Uracil + Ammonia (R00974, EC 3.5.4.1). Catalysed by cytosine/creatinine deaminase: A9C19_01310.
- Uracil => UMP. UMP + Diphosphate <=> Uracil + 5-Phospho-alpha-D-ribose 1-diphosphate (R00966, EC 2.4.2.9). Catalysed by uracil phosphoribosyltransferase: A9C19_00705; pyrimidine operon attenuation protein / uracil phosphoribosyltransferase: A9C19_11510.
- UMP => Uridine. UMP + H2O <=> Uridine + Orthophosphate (R00963, EC 3.1.3.5). Catalysed by 5'-nucleotidase: A9C19_02915, A9C19_08460; 2',3'-cyclic-nucleotide 2'-phosphodiesterase / 3'-nucleotidase / 5'-nucleotidase: A9C19_17735.
- Uridine => UMP. ATP + Uridine <=> ADP + UMP (R00964, EC 2.7.1.48). Catalysed by uridine kinase: A9C19_05810.
- Uridine => UMP. GTP + Uridine <=> GDP + UMP (R00968, EC 2.7.1.48). Catalysed by uridine kinase: A9C19_05810.
- Uridine <=> Uracil. Uridine + Orthophosphate <=> Uracil + alpha-D-Ribose 1-phosphate (R01876, EC 2.4.2.2, 2.4.2.3). Catalysed by pyrimidine-nucleoside phosphorylase: deoA (A9C19_07110); uridine phosphorylase: A9C19_16485.
- CMP => Cytidine. CMP + H2O <=> Cytidine + Orthophosphate (R00511, EC 3.1.3.5). Catalysed by 5'-nucleotidase: A9C19_02915, A9C19_08460; 2',3'-cyclic-nucleotide 2'-phosphodiesterase / 3'-nucleotidase / 5'-nucleotidase: A9C19_17735.
- Cytidine => CMP. ATP + Cytidine <=> ADP + CMP (R00513, EC 2.7.1.48). Catalysed by uridine kinase: A9C19_05810.
- CMP <=> CDP. ATP + CMP <=> ADP + CDP (R00512, EC 2.7.4.25). Catalysed by CMP/dCMP kinase: A9C19_07380.
- Cytidine => CMP. GTP + Cytidine <=> GDP + CMP (R00517, EC 2.7.1.48). Catalysed by uridine kinase: A9C19_05810.
- Cytidine => Uridine. Cytidine + H2O <=> Uridine + Ammonia (R01878, EC 3.5.4.5). Catalysed by cytidine deaminase: A9C19_06050.
- Cytidine <=> Cytosine. Cytidine + Orthophosphate <=> Cytosine + alpha-D-Ribose 1-phosphate (R02296, EC 2.4.2.2). Catalysed by pyrimidine-nucleoside phosphorylase: deoA.
- dCMP => dUMP. dCMP + H2O <=> dUMP + Ammonia (R01663, EC 3.5.4.12). Catalysed by dCMP deaminase: A9C19_05905.
- dUMP => dUDP. ATP + dUMP <=> ADP + dUDP (R02098, EC 2.7.4.9). Catalysed by dTMP kinase: A9C19_19770.
- dUMP => Deoxyuridine. dUMP + H2O <=> Deoxyuridine + Orthophosphate (R02102, EC 3.1.3.5). Catalysed by 5'-nucleotidase: A9C19_02915, A9C19_08460; 2',3'-cyclic-nucleotide 2'-phosphodiesterase / 3'-nucleotidase / 5'-nucleotidase: A9C19_17735.
- Deoxyuridine => dUMP. ATP + Deoxyuridine <=> ADP + dUMP (R02099, EC 2.7.1.21). Catalysed by thymidine kinase: A9C19_00570.
- dCMP => Deoxycytidine. dCMP + H2O <=> Deoxycytidine + Orthophosphate (R01664, EC 3.1.3.5). Catalysed by 5'-nucleotidase: A9C19_02915, A9C19_08460; 2',3'-cyclic-nucleotide 2'-phosphodiesterase / 3'-nucleotidase / 5'-nucleotidase: A9C19_17735.
- Deoxycytidine => dCMP. ATP + Deoxycytidine <=> ADP + dCMP (R01666, EC 2.7.1.74). Catalysed by deoxyadenosine/deoxycytidine kinase: A9C19_19860.
- dCMP <=> dCDP. ATP + dCMP <=> ADP + dCDP (R01665, EC 2.7.4.25). Catalysed by CMP/dCMP kinase: A9C19_07380.
- Deoxycytidine => Deoxyuridine. Deoxycytidine + H2O <=> Deoxyuridine + Ammonia (R02485, EC 3.5.4.5). Catalysed by cytidine deaminase: A9C19_06050.
- dTMP => Thymidine. dTMP + H2O <=> Thymidine + Orthophosphate (R01569, EC 3.1.3.5). Catalysed by 5'-nucleotidase: A9C19_02915, A9C19_08460; 2',3'-cyclic-nucleotide 2'-phosphodiesterase / 3'-nucleotidase / 5'-nucleotidase: A9C19_17735.
- Thymidine => dTMP. ATP + Thymidine <=> ADP + dTMP (R01567, EC 2.7.1.21). Catalysed by thymidine kinase: A9C19_00570.
- Thymidine <=> Thymine. Thymidine + Orthophosphate <=> Thymine + 2-Deoxy-D-ribose 1-phosphate (R01570, EC 2.4.2.2). Catalysed by pyrimidine-nucleoside phosphorylase: deoA.
- dTTP => dTMP. dTTP + H2O <=> dTMP + Diphosphate (R11323, EC 3.6.1.-). Catalysed by nucleoside triphosphate pyrophosphatase: A9C19_05435.
- Inosine => Hypoxanthine. Inosine + H2O <=> Hypoxanthine + D-Ribose (R01770, EC 3.2.2.1). Catalysed by purine nucleosidase: A9C19_08040.
- Adenosine => Adenine. Adenosine + H2O <=> Adenine + D-Ribose (R01245, EC 3.2.2.1). Catalysed by purine nucleosidase: A9C19_08040.
- Adenosine <=> Adenine. Adenosine + Orthophosphate <=> Adenine + alpha-D-Ribose 1-phosphate (R01561, EC 2.4.2.1). Catalysed by purine-nucleoside phosphorylase: A9C19_07105; purine-nucleoside phosphorylase: A9C19_08185; purine-nucleoside/S-methyl-5'-thioadenosine phosphorylase / adenosine deaminase: A9C19_11560.
- Xanthine => Xanthosine 5'-phosphate. Xanthosine 5'-phosphate + Diphosphate <=> Xanthine + 5-Phospho-alpha-D-ribose 1-diphosphate (R02142, EC 2.4.2.8). Catalysed by hypoxanthine phosphoribosyltransferase: A9C19_19560.
- Xanthosine 5'-phosphate => Xanthosine. Xanthosine 5'-phosphate + H2O <=> Xanthosine + Orthophosphate (R02719, EC 3.1.3.5). Catalysed by 5'-nucleotidase: A9C19_02915, A9C19_08460; 2',3'-cyclic-nucleotide 2'-phosphodiesterase / 3'-nucleotidase / 5'-nucleotidase: A9C19_17735.
- Xanthosine => Xanthine. Xanthosine + H2O <=> Xanthine + D-Ribose (R02143, EC 3.2.2.1). Catalysed by purine nucleosidase: A9C19_08040.
- Xanthosine <=> Xanthine. Xanthosine + Orthophosphate <=> Xanthine + alpha-D-Ribose 1-phosphate (R02297, EC 2.4.2.1). Catalysed by purine-nucleoside phosphorylase: A9C19_07105; purine-nucleoside phosphorylase: A9C19_08185.
- UTP => UMP. UTP + H2O <=> UMP + Diphosphate (R00662, EC 3.6.1.-). Catalysed by nucleoside triphosphate pyrophosphatase: A9C19_05435.
- CTP => CMP. CTP + H2O <=> CMP + Diphosphate (R00515, EC 3.6.1.-). Catalysed by nucleoside triphosphate pyrophosphatase: A9C19_05435.
- Guanosine => Guanine. Guanosine + H2O <=> Guanine + D-Ribose (R01677, EC 3.2.2.1). Catalysed by purine nucleosidase: A9C19_08040.
- XTP => Xanthosine 5'-phosphate. XTP + H2O <=> Xanthosine 5'-phosphate + Diphosphate (R02720, EC 3.6.1.66). Catalysed by XTP/dITP diphosphohydrolase: A9C19_05185.
- dIDP <=> dITP. ATP + dIDP <=> ADP + dITP (R03530, EC 2.7.4.6). Catalysed by nucleoside-diphosphate kinase: A9C19_07475.
- dITP => 2'-Deoxyinosine 5'-phosphate. dITP + H2O <=> 2'-Deoxyinosine 5'-phosphate + Diphosphate (R03531, EC 3.6.1.66). Catalysed by XTP/dITP diphosphohydrolase: A9C19_05185.
- 2'-Deoxyinosine 5'-phosphate => Deoxyinosine. 2'-Deoxyinosine 5'-phosphate + H2O <=> Deoxyinosine + Orthophosphate (R12958, EC 3.1.3.5). Catalysed by 5'-nucleotidase: A9C19_02915, A9C19_08460; 2',3'-cyclic-nucleotide 2'-phosphodiesterase / 3'-nucleotidase / 5'-nucleotidase: A9C19_17735.
- Deoxyinosine <=> Hypoxanthine. Deoxyinosine + Orthophosphate <=> Hypoxanthine + 2-Deoxy-D-ribose 1-phosphate (R02748, EC 2.4.2.1). Catalysed by purine-nucleoside phosphorylase: A9C19_07105; purine-nucleoside phosphorylase: A9C19_08185.
- XTP => XDP. XTP + H2O <=> XDP + Orthophosphate (R12589, EC 3.6.1.73). Catalysed by inosine/xanthosine triphosphatase: yjjX (A9C19_04440).
- ITP => IDP. ITP + H2O <=> IDP + Orthophosphate (R00719, EC 3.6.1.73). Catalysed by inosine/xanthosine triphosphatase: yjjX.
- IDP <=> ITP. ATP + IDP <=> ADP + ITP (R00722, EC 2.7.4.6). Catalysed by nucleoside-diphosphate kinase: A9C19_07475.
- dAMP <=> dADP. ATP + dAMP <=> ADP + dADP (R01547, EC 2.7.4.3). Catalysed by adenylate kinase: A9C19_19145.
- dAMP => Deoxyadenosine. dAMP + H2O <=> Deoxyadenosine + Orthophosphate (R02088, EC 3.1.3.5). Catalysed by 5'-nucleotidase: A9C19_02915, A9C19_08460; 2',3'-cyclic-nucleotide 2'-phosphodiesterase / 3'-nucleotidase / 5'-nucleotidase: A9C19_17735.
- Deoxyadenosine => dAMP. ATP + Deoxyadenosine <=> ADP + dAMP (R02089, EC 2.7.1.76). Catalysed by deoxyadenosine/deoxycytidine kinase: A9C19_19860.
- Deoxyadenosine <=> Adenine. Deoxyadenosine + Orthophosphate <=> Adenine + 2-Deoxy-D-ribose 1-phosphate (R02557, EC 2.4.2.1). Catalysed by purine-nucleoside phosphorylase: A9C19_07105; purine-nucleoside phosphorylase: A9C19_08185.

This pathway is Nucleotide metabolism - Bacillus weihaiensis.
KEGG pathway bwh01232
Class: Pathway map

Modules complete in this genome:
- Adenine ribonucleotide biosynthesis, IMP => ADP,ATP (M00049)
- Guanine ribonucleotide biosynthesis, IMP => GDP,GTP (M00050)
- Pyrimidine ribonucleotide biosynthesis, UMP => UDP/UTP,CDP/CTP (M00052)
- Deoxyribonucleotide biosynthesis, ADP/GDP/CDP/UDP => dATP/dGTP/dCTP/dUTP (M00053)
